model1 (rafaefarrukh/BSc_Thesis): Fatty Acid Metabolism
Organism: an organism or community that the file does not name
3 reactions and 1 gene.
The model file names no subsystems; reactions are grouped by the subsystem or pathway that their identifiers have in BiGG, VMH, KEGG or MetaCyc, so a group may be only a fragment of its pathway.

1. Fatty acid synthase  n C140, EC 2.3.1.85
   Dodecanoate (n-C12:0) + 3 H+ + Malonyl CoA + 2 NADPH -> CO2 + CoA + H2O + 2 NADP+ + Tetradecanoate (n-C14:0)  (cytosol)
   Genes: MPDKNC_02656

2. HDECH
   1-hexadecanoyl-sn-glycerol 3-phosphate + H2O <-> Glycerol 3-phosphate + 3 H+ + Hexadecenoate (n-C16:1)  (cytosol)

3. PLCD
   H2O + Phosphatidyl 1D myo inositol -> 1,2-Diacyl-sn-glycerol (dihexadecanoyl, n-C16:0) + H+ + 1D-myo-Inositol 1-phosphate  (cytosol)